Cardiolipin Biosynthesis CL(16:0/16:0/23:0/24:0) (SMP0663989)

Organism: Rattus norvegicus
Category: Metabolite Pathway / Metabolic
Propagated by homology from SMP0223474

Description
Cardiolipin (CL) is an important component of the inner mitochondrial membrane where it constitutes about 20% of the total lipid composition. It is essential for the optimal function of numerous enzymes that are involved in mitochondrial energy metabolism (Wikipedia). Cardiolipin biosynthesis occurs mainly in the mitochondria, but there also exists an alternative synthesis route for CDP-diacylglycerol that takes place in the endoplasmic reticulum. This second route may supplement this pathway. All membrane-localized enzymes are coloured dark green in the image. First, dihydroxyacetone phosphate (or glycerone phosphate) from glycolysis is used by the cytosolic enzyme glycerol-3-phosphate dehydrogenase [NAD(+)] to synthesize sn-glycerol 3-phosphate. Second, the mitochondrial outer membrane enzyme glycerol-3-phosphate acyltransferase esterifies an acyl-group to the sn-1 position of sn-glycerol 3-phosphate to form 1-acyl-sn-glycerol 3-phosphate (lysophosphatidic acid or LPA). Third, the enzyme 1-acyl-sn-glycerol-3-phosphate acyltransferase converts LPA into phosphatidic acid (PA or 1,2-diacyl-sn-glycerol 3-phosphate) by esterifying an acyl-group to the sn-2 position of the glycerol backbone. PA is then transferred to the inner mitochondrial membrane to continue cardiolipin synthesis. Fourth, magnesium-dependent phosphatidate cytidylyltransferase catalyzes the conversion of PA into CDP-diacylglycerol. Fifth, CDP-diacylglycerol--glycerol-3-phosphate 3-phosphatidyltransferase synthesizes phosphatidylglycerophosphate (PGP). Sixth, phosphatidylglycerophosphatase and protein-tyrosine phosphatase dephosphorylates PGP to form phosphatidylglycerol (PG). Last, cardiolipin synthase catalyzes the synthesis of cardiolipin by transferring a phosphatidyl group from a second CDP-diacylglycerol to PG. It requires a divalent metal cation cofactor.

References
PMID 15057822, PMID 22673903, PMID 15489334, PMID 15632090